One subsystem of KBase model GCF_000016085.1, a genome-scale metabolic model of Chlorobium phaeovibrioides DSM 265: 10 reactions and 10 genes.
The model file names no subsystems; reactions are grouped by the subsystem or pathway that their identifiers have in BiGG, VMH, KEGG or MetaCyc, so a group may be only a fragment of its pathway.

1. ATP:D-ribose 5-phosphotransferase, EC 2.7.1.15
   ATP + D-Ribose <-> ADP + H+ + ribose-5-phosphate  (cytosol)
   Genes: CVIB_RS04015

2. D-ribose-5-phosphate aldose-ketose-isomerase, EC 5.3.1.6
   ribose-5-phosphate <-> D-Ribulose5-phosphate  (cytosol)
   Genes: CVIB_RS04615

3. D-Ribulose-5-phosphate 3-epimerase, EC 5.1.3.1
   D-Ribulose5-phosphate <-> D-Xylulose5-phosphate  (cytosol)
   Genes: CVIB_RS07420

4. Sedoheptulose-7-phosphate:D-glyceraldehyde-3-phosphate glycolaldehyde transferase, EC 2.2.1.1
   Glyceraldehyde3-phosphate + Sedoheptulose7-phosphate <-> ribose-5-phosphate + D-Xylulose5-phosphate  (cytosol)
   Genes: CVIB_RS05310 or CVIB_RS03940

5. ATP:D-ribose-5-phosphate diphosphotransferase, EC 2.7.6.1
   ATP + ribose-5-phosphate <-> AMP + H+ + PRPP  (cytosol)
   Genes: CVIB_RS03665

6. sedoheptulose-7-phosphate:D-glyceraldehyde-3-phosphate glyceronetransferase, EC 2.2.1.2
   Glyceraldehyde3-phosphate + Sedoheptulose7-phosphate <-> D-fructose-6-phosphate + D-Erythrose4-phosphate  (cytosol)
   Genes: CVIB_RS08915

7. Deoxyribokinase, EC 2.7.1.15
   ADP + H+ + deoxyribose-5-phosphate <-> ATP + Thyminose  (cytosol)
   Genes: CVIB_RS04015

8. beta-D-Glucose-6-phosphate:NADP+ 1-oxoreductase, EC 1.1.1.49
   NADP + beta-D-Glucose 6-phosphate <-> NADPH + H+ + 6-phospho-D-glucono-1-5-lactone  (cytosol)
   Genes: CVIB_RS01930

9. 6-Phospho-D-glucono-1,5-lactone lactonohydrolase, EC 3.1.1.31
   H2O + 6-phospho-D-glucono-1-5-lactone -> H+ + 6-Phospho-D-gluconate  (cytosol)
   Genes: CVIB_RS01935

10. 6-Phospho-D-gluconate:NADP+ 2-oxidoreductase (decarboxylating), EC 1.1.1.351, 1.1.1.44
   NADP + 6-Phospho-D-gluconate -> NADPH + CO2 + D-Ribulose5-phosphate  (cytosol)
   Genes: CVIB_RS01925

Genes: CVIB_RS04615, CVIB_RS04015, CVIB_RS07420, CVIB_RS01935, CVIB_RS08915, CVIB_RS03665, CVIB_RS01925, CVIB_RS05310, CVIB_RS03940, CVIB_RS01930

Subsystem: Pentose phosphate pathway